The Consensus Genome-Scale Metabolic Model of Yeast (hongzhonglu/digital_cell_course): Phenylalanine, tyrosine and tryptophan biosynthesis
Organism: Saccharomyces cerevisiae S288C
18 reactions and 13 genes.

1. 2-deoxy-D-arabino-heptulosonate 7-phosphate synthetase (r_0020), EC 2.5.1.54
   D-erythrose 4-phosphate + H2O + phosphoenolpyruvate -> 7-phospho-2-dehydro-3-deoxy-D-arabino-heptonic acid + phosphate  (mitochondrion)
   Genes: ARO3 [YDR035W] or ARO4 [YBR249C]
   KEGG R01826; MetaNetX MNXR97218

2. 3-deoxy-D-arabino-heptulosonate 7-phosphate synthetase (r_0042), EC 2.5.1.54
   D-erythrose 4-phosphate + H2O + phosphoenolpyruvate -> 7-phospho-2-dehydro-3-deoxy-D-arabino-heptonic acid + phosphate  (cytoplasm)
   Genes: ARO4 [YBR249C] or ARO3 [YDR035W]
   Evidence: PMID 2880280
   KEGG R01826; MetaNetX MNXR97218

3. 3-dehydroquinate synthase (r_0040), EC 1.1.1.25, 2.5.1.19, 2.7.1.71, 4.2.1.10, 4.2.3.4
   7-phospho-2-dehydro-3-deoxy-D-arabino-heptonic acid -> 3-dehydroquinate + phosphate  (cytoplasm)
   Genes: ARO1 [YDR127W]
   Evidence: PMID 6355828
   KEGG R03083; MetaNetX MNXR97447

4. 3-dehydroquinate dehydratase (r_0039), EC 1.1.1.25, 2.5.1.19, 2.7.1.71, 4.2.1.10, 4.2.3.4
   3-dehydroquinate -> 3-dehydroshikimate + H2O  (cytoplasm)
   Genes: ARO1 [YDR127W]
   KEGG R03084; MetaNetX MNXR97449

5. shikimate dehydrogenase (r_0996), EC 1.1.1.25, 2.5.1.19, 2.7.1.71, 4.2.1.10, 4.2.3.4
   3-dehydroshikimate + H+ + NADPH -> NADP(+) + shikimate  (cytoplasm)
   Genes: ARO1 [YDR127W]
   Evidence: PMID 6355828
   KEGG R02413; MetaNetX MNXR104378

6. prephenate dehydrogenase (NADP) (r_0939), EC 1.3.1.13
   NADP(+) + prephenate -> 3-(4-hydroxyphenyl)pyruvate + carbon dioxide + NADPH  (cytoplasm)
   Genes: TYR1 [YBR166C]
   Evidence: PMID 2697638
   KEGG R01730; MetaNetX MNXR103122

7. shikimate kinase (r_0997), EC 1.1.1.25, 2.5.1.19, 2.7.1.71, 4.2.1.10, 4.2.3.4
   ATP + shikimate -> 3-phosphoshikimic acid + ADP + H+  (cytoplasm)
   Genes: ARO1 [YDR127W]
   Evidence: PMID 6355828
   KEGG R02412; MetaNetX MNXR104379

8. 3-phosphoshikimate 1-carboxyvinyltransferase (r_0065), EC 1.1.1.25, 2.5.1.19, 2.7.1.71, 4.2.1.10, 4.2.3.4
   3-phosphoshikimic acid + phosphoenolpyruvate -> 5-O-(1-carboxyvinyl)-3-phosphoshikimic acid + phosphate  (cytoplasm)
   Genes: ARO1 [YDR127W]
   Evidence: PMID 6355828
   KEGG R03460; MetaNetX MNXR103226

9. chorismate synthase (r_0279), EC 4.2.3.5
   5-O-(1-carboxyvinyl)-3-phosphoshikimic acid -> chorismate + phosphate  (cytoplasm)
   Genes: ARO2 [YGL148W]
   Evidence: PMID 8971708
   KEGG R01714; MetaNetX MNXR96709

10. anthranilate synthase (r_0203), EC 4.1.3.27
   chorismate + L-glutamine -> anthranilate + H+ + L-glutamate + pyruvate  (cytoplasm)
   Genes: TRP2 [YER090W] and TRP3 [YKL211C]
   Evidence: PMID 8001582
   KEGG R00986; MetaNetX MNXR95843

11. anthranilate phosphoribosyltransferase (r_0202), EC 2.4.2.18
   anthranilate + PRPP -> diphosphate + N-(5-phospho-beta-D-ribosyl)anthranilate  (cytoplasm)
   Genes: TRP4 [YDR354W]
   KEGG R01073; MetaNetX MNXR95842

12. phosphoribosylanthranilate isomerase (r_0913), EC 5.3.1.24
   N-(5-phospho-beta-D-ribosyl)anthranilate -> 1-(2-carboxyphenylamino)-1-deoxy-D-ribulose 5-phosphate  (cytoplasm)
   Genes: TRP1 [YDR007W]
   Evidence: PMID 348687
   KEGG R03509; MetaNetX MNXR103156

13. indole-3-glycerol-phosphate synthase (r_0566), EC 4.1.1.48, 4.1.3.27
   1-(2-carboxyphenylamino)-1-deoxy-D-ribulose 5-phosphate + H+ -> 1-C-(indol-3-yl)glycerol 3-phosphate + carbon dioxide + H2O  (cytoplasm)
   Genes: TRP3 [YKL211C]
   Evidence: PMID 6323449
   KEGG R03508; MetaNetX MNXR100814

14. tryptophan synthase (indoleglycerol phosphate) (r_1055), EC 4.2.1.20
   1-C-(indol-3-yl)glycerol 3-phosphate + L-serine -> glyceraldehyde 3-phosphate + H2O + L-tryptophan  (cytoplasm)
   Genes: TRP5 [YGL026C]
   Evidence: PMID 6342605
   MetaNetX MNXR132685

15. tryptophan transaminase (r_1056), EC 2.6.1.39, 2.6.1.57
   2-oxoglutarate + L-tryptophan -> indole-3-pyruvate + L-glutamate  (cytoplasm)
   Genes: ARO8 [YGL202W]
   Evidence: PMID 9491082, 9491083
   KEGG R00684; MetaNetX MNXR104947

16. phenylalanine transaminase (r_0851), EC 2.6.1.39, 2.6.1.57
   2-oxoglutarate + L-phenylalanine <-> keto-phenylpyruvate + L-glutamate  (cytoplasm)
   Genes: ARO8 [YGL202W]
   Evidence: PMID 9491082, 9491083
   KEGG R00694; MetaNetX MNXR126234
   Note: MetaNetX ID curated (PR #220)

17. chorismate mutase (r_0278), EC 5.4.99.5
   chorismate -> prephenate  (cytoplasm)
   Genes: ARO7 [YPR060C]
   Evidence: PMID 3027508
   KEGG R01715; MetaNetX MNXR96708

18. prephenate dehydratase (r_0938), EC 4.2.1.51
   H+ + prephenate -> carbon dioxide + H2O + keto-phenylpyruvate  (cytoplasm)
   Genes: PHA2 [YNL316C]
   Evidence: PMID 7502583
   KEGG R01373; MetaNetX MNXR126086
   Note: MetaNetX ID curated (PR #220)